Citric Acid Cycle in Dialister invisus DSM 15470
Subsystem of Dialister invisus DSM 15470 (cgj-tang/MAMBO_MCMC_run), a genome-scale metabolic model of Dialister invisus DSM 15470. It holds 7 reactions and 8 genes.
The model file names no subsystems; reactions are grouped by the subsystem or pathway that their identifiers have in BiGG, VMH, KEGG or MetaCyc, so a group may be only a fragment of its pathway.

1. ITP oxaloacetate carboxy lyase adding ITP phosphoenolpyruvate forming, irreversible
   ITP(3-) + Oxaloacetate => CO2 + IDP(3-) + Phosphoenolpyruvate  (cytosol)
   Genes: g.2571.peg.1926 [g278]

2. fumarate reductase, EC 1.3.99.1
   Fumarate + Menaquinol 8 => Menaquinone 8 + Succinate  (cytosol)
   Genes: 592028.3.peg.865 [g170] and 592028.3.peg.866 [g171] and 592028.3.peg.867 [g172]

3. succinate dehydrogenase (irreversible) (menaquinone8)
   Menaquinone 8 + Succinate => Fumarate + Menaquinol 8  (cytosol)
   Genes: 592028.3.peg.865 [g170] and 592028.3.peg.866 [g171] and 592028.3.peg.867 [g172]

4. fumarate reductase, EC 1.3.99.1
   2-Demethylmenaquinol 8 + Fumarate => 2-Demethylmenaquinone 8 + Succinate  (cytosol)
   Genes: 592028.3.peg.865 [g170] and 592028.3.peg.866 [g171] and 592028.3.peg.867 [g172]

5. succinate dehydrogenase, EC 1.3.5.2
   FAD + Succinate <=> FADH2 + Fumarate  (cytosol)
   Genes: Unknown [g8] and g.2571.peg.1928 [g345] and g.2571.peg.1830 [g346]

6. fumarase, EC 4.2.1.2
   Fumarate + H2O <=> (S)-malate(2-)  (cytosol)
   Genes: 592028.3.peg.345 [g177]

7. succinyl-CoA synthetase (ADP-forming), EC 6.2.1.5
   ATP + CoA + Succinate <=> ADP + phosphate + Succinyl-CoA  (cytosol)

Genes: 592028.3.peg.865, 592028.3.peg.866, 592028.3.peg.867, 592028.3.peg.345, g.2571.peg.1926, Unknown, g.2571.peg.1928, g.2571.peg.1830